Biosynthesis of secondary metabolites - Bacillus thuringiensis serovar kurstaki HD73 (part 2 of 3)
KEGG pathway btt01110
Organism: Bacillus thuringiensis serovar kurstaki HD73 (Prokaryotes > Bacteria > Bacilli > Bacillus)
The steps and any description are KEGG's general ones. This genome's genes are matched to them by orthology.

Leucine biosynthesis, 2-oxoisovalerate => 2-oxoisocaproate (module M00432, complete in this genome)
Step 2: alpha-Isopropylmalate <=> (2R,3S)-3-Isopropylmalate. alpha-Isopropylmalate <=> 2-Isopropylmaleate + H2O (R03968, EC 4.2.1.33). Catalysed by 3-isopropylmalate/(R)-2-methylmalate dehydratase large subunit: HD73_1632; 3-isopropylmalate/(R)-2-methylmalate dehydratase small subunit: HD73_1633. Then: (2R,3S)-3-Isopropylmalate <=> 2-Isopropylmaleate + H2O (R04001, EC 4.2.1.33). Catalysed by 3-isopropylmalate/(R)-2-methylmalate dehydratase large subunit: HD73_1632; 3-isopropylmalate/(R)-2-methylmalate dehydratase small subunit: HD73_1633.
Step 3: (2R,3S)-3-Isopropylmalate => 4-Methyl-2-oxopentanoate. (2R,3S)-3-Isopropylmalate + NAD+ <=> (2S)-2-Isopropyl-3-oxosuccinate + NADH + H+ (R04426, EC 1.1.1.85). Catalysed by 3-isopropylmalate dehydrogenase: HD73_1631. Then: 4-Methyl-2-oxopentanoate + CO2 <=> (2S)-2-Isopropyl-3-oxosuccinate (R01652). Non-enzymatic.

dTDP-L-Rha biosynthesis, Glc-1P => dTDP-L-Rha (module M00793, complete in this genome)
Step 1: D-Glucose 1-phosphate <=> dTDP-glucose. dTTP + D-Glucose 1-phosphate <=> Diphosphate + dTDP-glucose (R02328, EC 2.7.7.24). Catalysed by glucose-1-phosphate thymidylyltransferase: HD73_1443.
Step 2: dTDP-glucose <=> dTDP-4-oxo-6-deoxy-D-glucose. dTDP-glucose <=> dTDP-4-oxo-6-deoxy-D-glucose + H2O (R06513, EC 4.2.1.46). Catalysed by dTDP-glucose 4,6-dehydratase: HD73_1445.
Step 3: dTDP-4-oxo-6-deoxy-D-glucose <=> dTDP-4-dehydro-beta-L-rhamnose (R06514, EC 5.1.3.13). Catalysed by dTDP-4-dehydrorhamnose 3,5-epimerase: HD73_1444.
Step 4: dTDP-4-dehydro-beta-L-rhamnose <=> dTDP-L-rhamnose. dTDP-L-rhamnose + NADP+ <=> dTDP-4-dehydro-beta-L-rhamnose + NADPH + H+ (R02777, EC 1.1.1.133). Catalysed by dTDP-4-dehydrorhamnose reductase: HD73_1446.

C10-C20 isoprenoid biosynthesis, bacteria (module M00364, complete in this genome)
Step 1: Dimethylallyl diphosphate + Isopentenyl diphosphate <=> Geranyl diphosphate. Dimethylallyl diphosphate + Isopentenyl diphosphate <=> Diphosphate + Geranyl diphosphate (R01658, EC 2.5.1.1). Catalysed by geranylgeranyl diphosphate synthase, type II: HD73_4480.
Step 2: Geranyl diphosphate + Isopentenyl diphosphate <=> trans,trans-Farnesyl diphosphate. Geranyl diphosphate + Isopentenyl diphosphate <=> Diphosphate + trans,trans-Farnesyl diphosphate (R02003, EC 2.5.1.10). Catalysed by geranylgeranyl diphosphate synthase, type II: HD73_4480.
Step 3: trans,trans-Farnesyl diphosphate + Isopentenyl diphosphate <=> Geranylgeranyl diphosphate. trans,trans-Farnesyl diphosphate + Isopentenyl diphosphate <=> Diphosphate + Geranylgeranyl diphosphate (R02061, EC 2.5.1.29). Catalysed by geranylgeranyl diphosphate synthase, type II: HD73_4480.

Cysteine biosynthesis, serine => cysteine (module M00021, complete in this genome)
Step 1: L-Serine <=> O-Acetyl-L-serine. L-Serine + Acetyl-CoA <=> O-Acetyl-L-serine + CoA (R00586, EC 2.3.1.30). Catalysed by serine O-acetyltransferase: HD73_0088.
Step 2: O-Acetyl-L-serine + Hydrogen sulfide <=> L-Cysteine. O-Acetyl-L-serine + Hydrogen sulfide <=> L-Cysteine + Acetate (R00897, EC 2.5.1.47). Catalysed by cysteine synthase: HD73_0067, HD73_2012.

Heme biosynthesis, plants and bacteria, glutamate => heme (module M00121, partly present)
Step 1: L-Glutamate <=> L-Glutamyl-tRNA(Glu). Reaction R05578. No gene is listed for this step.
Step 2: L-Glutamyl-tRNA(Glu) <=> (S)-4-Amino-5-oxopentanoate. Reaction R04109 (HD73_4773), as in step 1 of module M00846.
Step 3: (S)-4-Amino-5-oxopentanoate <=> 5-Aminolevulinate. Reaction R02272 (HD73_0601, HD73_4768), as in step 2 of module M00846.
Step 4: 5-Aminolevulinate <=> Porphobilinogen. Reaction R00036 (HD73_4769), as in step 3 of module M00846.
Step 5: Porphobilinogen <=> Hydroxymethylbilane. Reaction R00084 (HD73_4771), as in step 4 of module M00846.
Step 6: Hydroxymethylbilane <=> Uroporphyrinogen III. Reaction R03165 (HD73_4770, HD73_2388), as in step 5 of module M00846.
Step 7: Uroporphyrinogen III <=> Coproporphyrinogen III. Uroporphyrinogen III <=> Coproporphyrinogen III + 4 CO2 (R03197, EC 4.1.1.37). Catalysed by uroporphyrinogen decarboxylase: HD73_1222.
Step 8: Coproporphyrinogen III <=> Protoporphyrinogen IX. Coproporphyrinogen III + 2 S-Adenosyl-L-methionine <=> Protoporphyrinogen IX + 2 CO2 + 2 L-Methionine + 2 5'-Deoxyadenosine (R06895, EC 1.3.98.3). Catalysed by oxygen-independent coproporphyrinogen III oxidase: HD73_1007, HD73_4622.
Step 9: Protoporphyrinogen IX <=> Protoporphyrin. Protoporphyrinogen IX + 3 Oxygen <=> Protoporphyrin + 3 Hydrogen peroxide (R03222, EC 1.3.3.4). Catalysed by protoporphyrinogen/coproporphyrinogen III oxidase: HD73_1224, HD73_2639.
Step 10: Protoporphyrin <=> Heme. Protoporphyrin + Fe2+ <=> Heme + 2 H+ (R00310, EC 4.98.1.1). Catalysed by protoporphyrin/coproporphyrin ferrochelatase: HD73_1223, HD73_1375.

Ornithine-ammonia cycle (module M00978, partly present)
Step 1: Ammonia <=> L-Glutamine. ATP + L-Glutamate + Ammonia <=> ADP + Orthophosphate + L-Glutamine (R00253, EC 6.3.1.2). Catalysed by glutamine synthetase: HD73_3986.
Step 2: L-Glutamine <=> Carbamoyl phosphate. 2 ATP + L-Glutamine + HCO3- + H2O <=> 2 ADP + Orthophosphate + L-Glutamate + Carbamoyl phosphate (R00575, EC 6.3.5.5). Catalysed by carbamoyl-phosphate synthase large subunit: HD73_4170; carbamoyl-phosphate synthase small subunit: HD73_4171.
Step 3: Carbamoyl phosphate <=> L-Citrulline. Carbamoyl phosphate + L-Ornithine <=> Orthophosphate + L-Citrulline (R01398, EC 2.1.3.3). Catalysed by ornithine carbamoyltransferase: HD73_0490, HD73_4430.
Step 4: L-Citrulline <=> N-(L-Arginino)succinate. ATP + L-Citrulline + L-Aspartate <=> AMP + Diphosphate + N-(L-Arginino)succinate (R01954, EC 6.3.4.5). Catalysed by argininosuccinate synthase: HD73_4925.
Step 5: N-(L-Arginino)succinate <=> L-Arginine. N-(L-Arginino)succinate <=> Fumarate + L-Arginine (R01086, EC 4.3.2.1). Catalysed by argininosuccinate lyase: HD73_3821, HD73_4924.
Step 6: L-Arginine <=> CO2 + Ammonia. Reaction R13308. No gene is listed for this step.

Trehalose biosynthesis, D-glucose-1P => trehalose (module M00565, partly present)
Step 1: D-Glucose 1-phosphate <=> ADP-glucose. ATP + D-Glucose 1-phosphate <=> Diphosphate + ADP-glucose (R00948, EC 2.7.7.27). Catalysed by glucose-1-phosphate adenylyltransferase: HD73_5184, HD73_5185.
Step 2: ADP-glucose <=> Amylose. ADP-glucose + Amylose <=> ADP + Amylose (R02421, EC 2.4.1.21). Catalysed by starch synthase: HD73_5183.
Step 3: Amylose <=> Starch (R02110, EC 2.4.1.18). Catalysed by 1,4-alpha-glucan branching enzyme: HD73_5186.
Step 4: Starch <=> Maltodextrin. Reaction R11261. No gene is listed for this step.
Step 5: Maltodextrin <=> 1-alpha-D-[(1->4)-alpha-D-Glucosyl](n-1)-alpha-D-glucopyranoside. Reaction R01824. No gene is listed for this step.
Step 6: 1-alpha-D-[(1->4)-alpha-D-Glucosyl](n-1)-alpha-D-glucopyranoside <=> alpha,alpha-Trehalose. Reaction R11256. No gene is listed for this step.

Further reactions
  3-Oxo-OPC8-CoA <=> OPC6-CoA. OPC6-CoA + Acetyl-CoA <=> CoA + 3-Oxo-OPC8-CoA (R07891, EC 2.3.1.16). Catalysed by acetyl-CoA acyltransferase: HD73_5373.
  3-Oxo-OPC6-CoA <=> OPC4-CoA. OPC4-CoA + Acetyl-CoA <=> CoA + 3-Oxo-OPC6-CoA (R07895, EC 2.3.1.16). Catalysed by acetyl-CoA acyltransferase: HD73_5373.
  3-Oxo-OPC4-CoA <=> (+)-7-Isojasmonic acid CoA. (+)-7-Isojasmonic acid CoA + Acetyl-CoA <=> CoA + 3-Oxo-OPC4-CoA (R07899, EC 2.3.1.16). Catalysed by acetyl-CoA acyltransferase: HD73_5373.
  Acetyl-CoA <=> Acetoacetyl-CoA. 2 Acetyl-CoA <=> CoA + Acetoacetyl-CoA (R00238, EC 2.3.1.16, 2.3.1.9). Catalysed by acetyl-CoA C-acetyltransferase: HD73_3901, HD73_4309, HD73_5751; acetyl-CoA acyltransferase: HD73_5373.
  2-Phosphoglycolate <=> Glycolate. 2-Phosphoglycolate + H2O <=> Glycolate + Orthophosphate (R01334, EC 3.1.3.18). Catalysed by phosphoglycolate phosphatase: HD73_0365, HD73_2460, HD73_2473.
  Glycolate + Oxygen <=> Glyoxylate + Hydrogen peroxide (R00475, EC 1.1.3.15). Catalysed by glycolate dehydrogenase FAD-linked subunit: HD73_1526; glycolate dehydrogenase iron-sulfur subunit: HD73_1525.
  Hydrogen peroxide <=> Oxygen. 2 Hydrogen peroxide <=> Oxygen + 2 H2O (R00009, EC 1.11.1.6). Catalysed by catalase: HD73_0980, HD73_1376, HD73_2954.
  Glycine <=> L-Serine. 5,10-Methylenetetrahydrofolate + Glycine + H2O <=> Tetrahydrofolate + L-Serine (R00945, EC 2.1.2.1). Catalysed by glycine hydroxymethyltransferase: HD73_5723.
  Hydroxypyruvate <=> D-Glycerate. D-Glycerate + NAD+ <=> Hydroxypyruvate + NADH + H+ (R01388, EC 1.1.1.81). Catalysed by glyoxylate/hydroxypyruvate/2-ketogluconate reductase: HD73_5199.
  Hydroxypyruvate <=> D-Glycerate. D-Glycerate + NADP+ <=> Hydroxypyruvate + NADPH + H+ (R01392, EC 1.1.1.79, 1.1.1.81). Catalysed by glyoxylate/hydroxypyruvate/2-ketogluconate reductase: HD73_5199.
  Glycine <=> Ammonia. Glycine + Tetrahydrofolate + NAD+ <=> 5,10-Methylenetetrahydrofolate + Ammonia + CO2 + NADH + H+ (R01221, EC 1.4.1.27). Catalysed by glycine cleavage system P protein (glycine dehydrogenase) subunit 1: HD73_4530; glycine cleavage system P protein (glycine dehydrogenase) subunit 2: HD73_4529; dihydrolipoyl dehydrogenase: HD73_3217, HD73_4253, HD73_4465; glycine cleavage system T protein (aminomethyltransferase): HD73_4531; glycine cleavage system H protein: HD73_5361.
  2-Methoxy-6-all-trans-polyprenyl-1,4-benzoquinol <=> 5-Methoxy-2-methyl-3-(all-trans-polyprenyl)benzene-1,4-diol. S-Adenosyl-L-methionine + 2-Methoxy-6-all-trans-polyprenyl-1,4-benzoquinol <=> S-Adenosyl-L-homocysteine + 5-Methoxy-2-methyl-3-(all-trans-polyprenyl)benzene-1,4-diol (R09737, EC 2.1.1.201). Catalysed by demethylmenaquinone methyltransferase / 2-methoxy-6-polyprenyl-1,4-benzoquinol methylase: HD73_1742.
  3,4-Dihydroxy-L-phenylalanine <=> 4,5-seco-Dopa. 3,4-Dihydroxy-L-phenylalanine + Oxygen <=> 4,5-seco-Dopa (R08836, EC 1.13.11.-). Catalysed by 4,5-DOPA dioxygenase extradiol: HD73_2035.
  D-Mannose 6-phosphate <=> D-Mannose 1-phosphate (R01818, EC 5.4.2.8). Catalysed by mannose-1-phosphate guanylyltransferase / phosphomannomutase: HD73_4572.
  D-Mannose 1-phosphate <=> GDP-mannose. GTP + D-Mannose 1-phosphate <=> Diphosphate + GDP-mannose (R00885, EC 2.7.7.13). Catalysed by mannose-1-phosphate guanylyltransferase / phosphomannomutase: HD73_4572.
  Anthraniloyl-CoA <=> 2-Methylquinolin-4-ol. Anthraniloyl-CoA + 2 Malonyl-CoA <=> 2-Methylquinolin-4-ol + 3 CO2 + 3 CoA (R12049, EC 2.3.1.-). Catalysed by acyl carrier protein: HD73_4135.
  Indoleglycerol phosphate <=> Indole. Indoleglycerol phosphate <=> Indole + D-Glyceraldehyde 3-phosphate (R02340, EC 4.2.1.20). Catalysed by tryptophan synthase alpha chain: HD73_1470; tryptophan synthase beta chain: HD73_1469.
  L-Methionine <=> S-Adenosyl-L-methionine. Orthophosphate + Diphosphate + S-Adenosyl-L-methionine <=> ATP + L-Methionine + H2O (R00177, EC 2.5.1.6). Catalysed by S-adenosylmethionine synthetase: HD73_5073.
  L-4-Hydroxyphenylglycine + L-Arginine + L-Serine <=> Nocardicin G. 5 ATP + 3 L-4-Hydroxyphenylglycine + L-Arginine + L-Serine + H2O <=> 5 AMP + 5 Diphosphate + Nocardicin G + L-4-Hydroxyphenylglycyl-L-arginine (R10880). Catalysed by MbtH protein: HD73_2594.
  Chorismate <=> Prephenate (R01715, EC 5.4.99.5). Catalysed by 3-deoxy-7-phosphoheptulonate synthase / chorismate mutase: HD73_3027, HD73_4988.
  Prephenate <=> Phenylpyruvate. Prephenate <=> Phenylpyruvate + H2O + CO2 (R01373, EC 4.2.1.51). Catalysed by prephenate dehydratase: HD73_4742.
  Phenylpyruvate <=> L-Phenylalanine. L-Phenylalanine + 2-Oxoglutarate <=> Phenylpyruvate + L-Glutamate (R00694, EC 2.6.1.1, 2.6.1.9). Catalysed by aspartate aminotransferase: HD73_1778; histidinol-phosphate aminotransferase: HD73_1748, HD73_3029.
  Fe-coproporphyrin III <=> Heme. Fe-coproporphyrin III + 2 Hydrogen peroxide <=> Heme + 2 CO2 + 4 H2O (R11522, EC 1.3.98.5). Catalysed by hydrogen peroxide-dependent heme synthase: HD73_5801.
  L-Arogenate <=> L-Phenylalanine. L-Arogenate <=> L-Phenylalanine + H2O + CO2 (R00691, EC 4.2.1.51). Catalysed by prephenate dehydratase: HD73_4742.
  trans,trans-Farnesyl diphosphate <=> di-trans,poly-cis-Undecaprenyl diphosphate. trans,trans-Farnesyl diphosphate + 8 Isopentenyl diphosphate <=> di-trans,poly-cis-Undecaprenyl diphosphate + 8 Diphosphate (R06447, EC 2.5.1.31). Catalysed by undecaprenyl diphosphate synthase: HD73_4106.
  trans,trans-Farnesyl diphosphate <=> all-trans-Heptaprenyl diphosphate. trans,trans-Farnesyl diphosphate + 4 Isopentenyl diphosphate <=> all-trans-Heptaprenyl diphosphate + 4 Diphosphate (R09247, EC 2.5.1.30). Catalysed by heptaprenyl diphosphate synthase component 1: HD73_1741; heptaprenyl diphosphate synthase component 2: HD73_1743.
  Acyl-carrier protein + Malonyl-CoA <=> Malonyl-[acyl-carrier protein]. Malonyl-CoA + Acyl-carrier protein <=> CoA + Malonyl-[acyl-carrier protein] (R01626, EC 2.3.1.39). Catalysed by [acyl-carrier-protein] S-malonyltransferase: HD73_4137.
  Acetyl-CoA <=> Malonyl-CoA. ATP + Acetyl-CoA + HCO3- <=> ADP + Orthophosphate + Malonyl-CoA (R00742, EC 6.4.1.2). Catalysed by acetyl-CoA carboxylase, biotin carboxylase subunit: HD73_3475, HD73_4486; acetyl-CoA carboxylase carboxyl transferase subunit alpha: HD73_4895; acetyl-CoA carboxylase carboxyl transferase subunit beta: HD73_4896; acetyl-CoA carboxylase biotin carboxyl carrier protein: HD73_3474, HD73_4487.
  Acetaldehyde <=> Acetate. Acetaldehyde + NAD+ + H2O <=> Acetate + NADH + H+ (R00710, EC 1.2.1.3). Catalysed by aldehyde dehydrogenase (NAD+): HD73_1514, HD73_3146, HD73_3826.
  Acetate <=> Acetyl-CoA. ATP + Acetate + CoA <=> AMP + Diphosphate + Acetyl-CoA (R00235, EC 6.2.1.1). Catalysed by acetyl-CoA synthetase: HD73_3470, HD73_4943, HD73_4965.
  Propanoyl-CoA + Acetyl-CoA <=> 2-Methylacetoacetyl-CoA. Propanoyl-CoA + Acetyl-CoA <=> CoA + 2-Methylacetoacetyl-CoA (R00927, EC 2.3.1.16). Catalysed by acetyl-CoA acyltransferase: HD73_5373.
  Malonyl-CoA <=> Dodecanoyl-[acyl-carrier protein]. Malonyl-CoA + Acetyl-CoA <=> Dodecanoyl-[acyl-carrier protein] (R11671). Catalysed by 3-oxoacyl-[acyl-carrier protein] reductase: HD73_0162, HD73_2725, HD73_2802, HD73_3590, HD73_3827, HD73_4071, HD73_4136, HD73_4918; enoyl-[acyl-carrier protein] reductase I: HD73_1447; [acyl-carrier-protein] S-malonyltransferase: HD73_4137.
  L-Aspartate <=> Oxaloacetate. L-Aspartate + 2-Oxoglutarate <=> Oxaloacetate + L-Glutamate (R00355, EC 2.6.1.1). Catalysed by aspartate aminotransferase: HD73_1778.
  Oxaloacetate <=> Phosphoenolpyruvate. ATP + Oxaloacetate <=> ADP + Phosphoenolpyruvate + CO2 (R00341, EC 4.1.1.49). Catalysed by phosphoenolpyruvate carboxykinase (ATP): HD73_5074.
  sn-Glycerol 1-phosphate <=> Heptaprenylglyceryl phosphate. sn-Glycerol 1-phosphate + all-trans-Heptaprenyl diphosphate <=> Heptaprenylglyceryl phosphate + Diphosphate (R12699, EC 2.5.1.-). Catalysed by heptaprenylglyceryl phosphate synthase: HD73_0347.
  Heptaprenylglycerol <=> Diacetylheptaprenylglycerol. Heptaprenylglycerol + 2 Acetyl-CoA <=> Diacetylheptaprenylglycerol + 2 CoA (R12701, EC 2.3.1.-). Catalysed by heptaprenylglycerol acetyltransferase: HD73_5553.
  Pyruvate <=> Phosphoenolpyruvate. ATP + Pyruvate <=> ADP + Phosphoenolpyruvate (R00200, EC 2.7.1.40). Catalysed by pyruvate kinase: HD73_3586, HD73_4893.
  Pyruvate <=> Acetyl-CoA. Pyruvate + CoA + NAD+ <=> Acetyl-CoA + CO2 + NADH + H+ (R00209, EC 1.2.1.104). Catalysed by pyruvate dehydrogenase E1 component subunit alpha: HD73_4256; pyruvate dehydrogenase E1 component subunit beta: HD73_4255; dihydrolipoyl dehydrogenase: HD73_3217, HD73_4253, HD73_4465; pyruvate dehydrogenase E2 component (dihydrolipoyllysine-residue acetyltransferase): HD73_3216, HD73_4254.
  Pyruvate <=> Acetyl-CoA. 2 Reduced ferredoxin + Acetyl-CoA + CO2 + 2 H+ <=> 2 Oxidized ferredoxin + Pyruvate + CoA (R01196, EC 1.2.7.11). Catalysed by 2-oxoglutarate/2-oxoacid ferredoxin oxidoreductase subunit alpha: HD73_4060; 2-oxoglutarate/2-oxoacid ferredoxin oxidoreductase subunit beta: HD73_4059.
  Dopamine <=> 3,4-Dihydroxyphenylacetaldehyde. Dopamine + H2O + Oxygen <=> 3,4-Dihydroxyphenylacetaldehyde + Ammonia + Hydrogen peroxide (R04300, EC 1.4.3.4). Catalysed by monoamine oxidase: HD73_2089, HD73_2188.
  L-Tyrosine <=> 3-(4-Hydroxyphenyl)pyruvate. L-Tyrosine + 2-Oxoglutarate <=> 3-(4-Hydroxyphenyl)pyruvate + L-Glutamate (R00734, EC 2.6.1.1, 2.6.1.9). Catalysed by aspartate aminotransferase: HD73_1778; histidinol-phosphate aminotransferase: HD73_1748, HD73_3029.
  Dimethylallyl diphosphate <=> tRNA containing 6-isopentenyladenosine. Dimethylallyl diphosphate + tRNA adenine <=> Diphosphate + tRNA containing 6-isopentenyladenosine (R01122, EC 2.5.1.75). Catalysed by tRNA dimethylallyltransferase: HD73_3998.
  Dimethylallyl diphosphate <=> 1-Hydroxy-2-methyl-2-butenyl 4-diphosphate. Dimethylallyl diphosphate + 2 Oxidized ferredoxin + H2O <=> 1-Hydroxy-2-methyl-2-butenyl 4-diphosphate + 2 Reduced ferredoxin + 2 H+ (R08210, EC 1.17.7.4). Catalysed by 4-hydroxy-3-methylbut-2-en-1-yl diphosphate reductase: HD73_4593.
  Menaquinone <=> Menaquinol. Menaquinone + H+ + NADH <=> Menaquinol + NAD+ (R02964, EC 1.6.5.2). Catalysed by NAD(P)H dehydrogenase (quinone): HD73_3566, HD73_5327.
  Isochorismate <=> (2S,3S)-2,3-Dihydro-2,3-dihydroxybenzoate. Isochorismate + H2O <=> (2S,3S)-2,3-Dihydro-2,3-dihydroxybenzoate + Pyruvate (R03037, EC 3.3.2.1). Catalysed by bifunctional isochorismate lyase / aryl carrier protein: HD73_2592.
  (2S,3S)-2,3-Dihydro-2,3-dihydroxybenzoate <=> 2,3-Dihydroxybenzoate. (2S,3S)-2,3-Dihydro-2,3-dihydroxybenzoate + NAD+ <=> 2,3-Dihydroxybenzoate + NADH + H+ (R01505, EC 1.3.1.28). Catalysed by 2,3-dihydro-2,3-dihydroxybenzoate dehydrogenase: HD73_2589.
  2,3-Dihydroxybenzoate <=> Enterochelin. 6 ATP + 3 2,3-Dihydroxybenzoate + 3 L-Serine <=> Enterochelin + 6 AMP + 6 Diphosphate (R07644, EC 6.3.2.14). Catalysed by bifunctional isochorismate lyase / aryl carrier protein: HD73_2592; 2,3-dihydroxybenzoate---[aryl-carrier protein] ligase: HD73_2591.
  Phylloquinol <=> Phylloquinone. Phylloquinone + NADH + H+ <=> Phylloquinol + NAD+ (R03816, EC 1.6.5.2). Catalysed by NAD(P)H dehydrogenase (quinone): HD73_3566, HD73_5327.
  (S)-2-Acetolactate <=> (R)-Acetoin. (S)-2-Acetolactate <=> (R)-Acetoin + CO2 (R02948, EC 4.1.1.5). Catalysed by acetolactate decarboxylase: HD73_1001.
  L-Valine <=> 3-Methyl-2-oxobutanoic acid. L-Valine + H2O + NAD+ <=> 3-Methyl-2-oxobutanoic acid + Ammonia + NADH + H+ (R01434, EC 1.4.1.9). Catalysed by leucine dehydrogenase: HD73_4467.
  L-Isoleucine <=> (S)-3-Methyl-2-oxopentanoic acid. L-Isoleucine + NAD+ + H2O <=> (S)-3-Methyl-2-oxopentanoic acid + Ammonia + NADH + H+ (R02196, EC 1.4.1.9). Catalysed by leucine dehydrogenase: HD73_4467.
  2-Oxoglutarate <=> Succinyl-CoA. 2 Reduced ferredoxin + Succinyl-CoA + CO2 + 2 H+ <=> 2 Oxidized ferredoxin + 2-Oxoglutarate + CoA (R01197, EC 1.2.7.11, 1.2.7.3). Catalysed by 2-oxoglutarate/2-oxoacid ferredoxin oxidoreductase subunit alpha: HD73_4060; 2-oxoglutarate/2-oxoacid ferredoxin oxidoreductase subunit beta: HD73_4059.
  2-Oxoglutarate <=> Succinyl-CoA. 2-Oxoglutarate + CoA + NAD+ <=> Succinyl-CoA + CO2 + NADH + H+ (R08549, EC 1.2.1.105). Catalysed by 2-oxoglutarate dehydrogenase E1 component: HD73_1489; dihydrolipoyl dehydrogenase: HD73_3217, HD73_4253, HD73_4465; 2-oxoglutarate dehydrogenase E2 component (dihydrolipoamide succinyltransferase): HD73_1488.
  L-Glutamate <=> 2-Oxoglutarate. 2 L-Glutamate + NADP+ <=> L-Glutamine + 2-Oxoglutarate + NADPH + H+ (R00114, EC 1.4.1.13). Catalysed by glutamate synthase (NADPH) large chain: HD73_0600.
  L-Glutamate <=> L-Glutamyl 5-phosphate. ATP + L-Glutamate <=> ADP + L-Glutamyl 5-phosphate (R00239, EC 2.7.2.11). Catalysed by glutamate 5-kinase: HD73_2994.
  L-Glutamate <=> N-Acetyl-L-glutamate. Acetyl-CoA + L-Glutamate <=> CoA + N-Acetyl-L-glutamate (R00259, EC 2.3.1.1). Catalysed by amino-acid N-acetyltransferase: HD73_0964; glutamate N-acetyltransferase / amino-acid N-acetyltransferase: HD73_4433.
  N-Acetyl-L-glutamate <=> N-Acetyl-L-glutamate 5-phosphate. ATP + N-Acetyl-L-glutamate <=> ADP + N-Acetyl-L-glutamate 5-phosphate (R02649, EC 2.7.2.8). Catalysed by acetylglutamate kinase: HD73_4432.
  Uroporphyrinogen I <=> Coproporphyrinogen I. Uroporphyrinogen I <=> Coproporphyrinogen I + 4 CO2 (R04972, EC 4.1.1.37). Catalysed by uroporphyrinogen decarboxylase: HD73_1222.
  Coproporphyrinogen III <=> Coproporphyrin III. Coproporphyrinogen III + 3 Oxygen <=> Coproporphyrin III + 3 Hydrogen peroxide (R04178, EC 1.3.3.15). Catalysed by protoporphyrinogen/coproporphyrinogen III oxidase: HD73_1224, HD73_2639.
  Heme <=> Heme O. Heme + H2O + trans,trans-Farnesyl diphosphate <=> Heme O + Diphosphate (R07411, EC 2.5.1.141). Catalysed by heme o synthase: HD73_4229.
  Heme O <=> Heme A. Heme O + H2O + 2 Acceptor <=> Heme A + 2 Reduced acceptor (R07412, EC 1.17.99.9). Catalysed by heme a synthase: HD73_4230.
  Heme <=> 5-Oxo-delta-bilirubin. Heme + 5 Reduced acceptor + 4 Oxygen <=> 5-Oxo-delta-bilirubin + Fe2+ + Formaldehyde + 5 Acceptor + 4 H2O (R10468, EC 1.14.99.48). Catalysed by heme oxygenase (staphylobilin-producing): HD73_3002, HD73_4836.
  3-Phospho-D-glycerate <=> 3-Phospho-D-glyceroyl phosphate. ATP + 3-Phospho-D-glycerate <=> ADP + 3-Phospho-D-glyceroyl phosphate (R01512, EC 2.7.2.3). Catalysed by phosphoglycerate kinase: HD73_5470.
  3-Phospho-D-glycerate <=> 3-Phosphonooxypyruvate. 3-Phospho-D-glycerate + NAD+ <=> 3-Phosphonooxypyruvate + NADH + H+ (R01513, EC 1.1.1.95). Catalysed by D-3-phosphoglycerate dehydrogenase / 2-oxoglutarate reductase: HD73_2761.
  L-Serine <=> Pyruvate. L-Serine <=> Pyruvate + Ammonia (R00220, EC 4.3.1.17, 4.3.1.19). Catalysed by L-serine dehydratase: HD73_3512, HD73_3513, HD73_4439, HD73_4440; threonine dehydratase: HD73_2030, HD73_2681.
  O-Phospho-L-serine <=> 3-Phosphonooxypyruvate. O-Phospho-L-serine + 2-Oxoglutarate <=> 3-Phosphonooxypyruvate + L-Glutamate (R04173, EC 2.6.1.52). Catalysed by phosphoserine aminotransferase: HD73_2760.
  L-Cystathionine <=> L-Cysteine. L-Cystathionine + H2O <=> L-Cysteine + Ammonia + 2-Oxobutanoate (R01001, EC 4.4.1.1). Catalysed by cystathionine gamma-lyase / homocysteine desulfhydrase: HD73_4680.
  L-Cystathionine <=> L-Homocysteine. L-Cystathionine + H2O <=> L-Homocysteine + Ammonia + Pyruvate (R01286, EC 4.4.1.13). Catalysed by cysteine-S-conjugate beta-lyase: HD73_4561; cysteine-S-conjugate beta-lyase: HD73_5202.
  L-Homocysteine <=> L-Methionine. 5-Methyltetrahydrofolate + L-Homocysteine <=> Tetrahydrofolate + L-Methionine (R00946, EC 2.1.1.13). Catalysed by 5-methyltetrahydrofolate--homocysteine methyltransferase: HD73_4558; methionine synthase / methylenetetrahydrofolate reductase (NADH): HD73_4559.
  2-(2'-Methylthio)ethylmalic acid <=> 3-(2'-Methylthio)ethylmalic acid (R08620, EC 4.2.1.170). Catalysed by 3-isopropylmalate/(R)-2-methylmalate dehydratase large subunit: HD73_1632.
  2-Oxo-5-methylthiopentanoic acid <=> Homomethionine. 2-Oxo-5-methylthiopentanoic acid + L-Amino acid <=> Homomethionine + 2-Oxo acid (R08622, EC 2.6.1.-). Catalysed by branched-chain amino acid aminotransferase: HD73_1626, HD73_2025.
  L-Homocysteine <=> L-Methionine. 5-Methyltetrahydropteroyltri-L-glutamate + L-Homocysteine <=> Tetrahydropteroyltri-L-glutamate + L-Methionine (R04405, EC 2.1.1.14). Catalysed by 5-methyltetrahydropteroyltriglutamate--homocysteine methyltransferase: HD73_4287.
  D-Glycerate <=> 2-Phospho-D-glycerate. D-Glycerate + ATP <=> 2-Phospho-D-glycerate + ADP (R08572, EC 2.7.1.165). Catalysed by glycerate 2-kinase: HD73_0153.
  2-Phospho-D-glycerate <=> Phosphoenolpyruvate. 2-Phospho-D-glycerate <=> Phosphoenolpyruvate + H2O (R00658, EC 4.2.1.11). Catalysed by enolase 1/2/3: HD73_5467.
  2-Phospho-D-glycerate <=> 3-Phospho-D-glycerate (R01518, EC 5.4.2.11, 5.4.2.12). Catalysed by 2,3-bisphosphoglycerate-dependent phosphoglycerate mutase: HD73_1930, HD73_2242, HD73_2700, HD73_4029, HD73_5341; 2,3-bisphosphoglycerate-independent phosphoglycerate mutase: HD73_5468.
  Ammonia <=> Carbamoyl phosphate. ATP + Ammonia + HCO3- <=> ADP + Carbamoyl phosphate + H2O (R00150, EC 2.7.2.2). Catalysed by carbamate kinase: HD73_0492.
  Ammonia <=> L-Glutamine. L-Glutamine + H2O <=> L-Glutamate + Ammonia (R00256, EC 3.5.1.2, 6.3.5.5). Catalysed by glutaminase: HD73_0568; carbamoyl-phosphate synthase large subunit: HD73_4170; carbamoyl-phosphate synthase small subunit: HD73_4171; phosphoribosylformylglycinamidine synthase subunit PurQ / glutaminase: HD73_0336.
  L-Proline <=> (S)-1-Pyrroline-5-carboxylate. L-Proline + NAD+ <=> (S)-1-Pyrroline-5-carboxylate + NADH + H+ (R01248, EC 1.5.1.2). Catalysed by pyrroline-5-carboxylate reductase: HD73_0179, HD73_2993, HD73_4438.
  L-Proline <=> (S)-1-Pyrroline-5-carboxylate. L-Proline + NADP+ <=> (S)-1-Pyrroline-5-carboxylate + NADPH + H+ (R01251, EC 1.5.1.2). Catalysed by pyrroline-5-carboxylate reductase: HD73_0179, HD73_2993, HD73_4438.
  L-Proline <=> (S)-1-Pyrroline-5-carboxylate. L-Proline + Quinone <=> (S)-1-Pyrroline-5-carboxylate + Hydroquinone (R01253, EC 1.5.5.2). Catalysed by proline dehydrogenase: HD73_5377.
  ATP + Glycerol <=> ADP + sn-Glycerol 3-phosphate (R00847, EC 2.7.1.30). Catalysed by glycerol kinase: HD73_1189.
  ATP + Glycerone <=> ADP + Glycerone phosphate (R01011, EC 2.7.1.29). Catalysed by triose/dihydroxyacetone kinase / FAD-AMP lyase (cyclizing): HD73_1125.
  Links D-Glyceraldehyde and D-Glycerate. D-Glyceraldehyde + NAD+ + H2O <=> D-Glycerate + NADH + H+ (R01752, EC 1.2.1.3). Catalysed by aldehyde dehydrogenase (NAD+): HD73_1514, HD73_3146, HD73_3826.
  Links Triacylglycerol and 1,2-Diacyl-sn-glycerol. Triacylglycerol + H2O <=> 1,2-Diacyl-sn-glycerol + Fatty acid (R02250, EC 3.1.1.3). Catalysed by triacylglycerol lipase: HD73_3398, HD73_5180.
  CDP-diacylglycerol <=> Phosphatidylserine. CDP-diacylglycerol + L-Serine <=> CMP + Phosphatidylserine (R01800, EC 2.7.8.8). Catalysed by CDP-diacylglycerol---serine O-phosphatidyltransferase: HD73_1646, HD73_3753.
